Peptide metabolism in Escherichia coli KTE207
Subsystem of AGORA2 Escherichia coli KTE207, a genome-scale metabolic model of Escherichia coli KTE207, version 2.01. It holds 18 reactions and 10 genes.

1. Hydrolysis of L-alanyl-L-aspartate (ALAASP1c), EC 3.4.11.23
   L-alanyl-L-aspartate + Water <=> L-alanine + L-aspartate  (cytosol)
   Genes: (A15O_RS18985 or WP_001018194.1) or A15O_RS20510 or A15O_RS07740 or A15O_RS15005 or A15O_RS18285 or A15O_RS15745 or (WP_000133524.1 or A15O_RS07160) or (A15O_RS15745 or A15O_RS20175)

2. Hydrolysis of L-alanyl-L-glutamine (ALAGLN1c), EC 3.4.11.23
   L-alanyl-L-glutamine + Water <=> L-alanine + L-glutamine  (cytosol)
   Genes: (A15O_RS18985 or WP_001018194.1) or A15O_RS20510 or A15O_RS07740 or A15O_RS15005 or A15O_RS18285 or A15O_RS15745 or (WP_000133524.1 or A15O_RS07160) or (A15O_RS20175 or A15O_RS15745)

3. Hydrolysis of L-alanyl-L-glutamate (ALAGLU1c), EC 3.4.11.23
   L-alanyl-L-glutamate + Water <=> L-alanine + L-glutamate  (cytosol)
   Genes: (WP_001018194.1 or A15O_RS18985) or A15O_RS20510 or A15O_RS07740 or A15O_RS15005 or A15O_RS18285 or A15O_RS15745 or (WP_000133524.1 or A15O_RS07160) or (A15O_RS20175 or A15O_RS15745)

4. Hydrolysis of L-alanylglycine (ALAGLY1c), EC 3.4.11.23
   L-alanylglycine + Water <=> L-alanine + Glycine  (cytosol)
   Genes: (A15O_RS18985 or WP_001018194.1) or A15O_RS20510 or A15O_RS07740 or A15O_RS15005 or A15O_RS18285 or A15O_RS15745 or (A15O_RS07160 or WP_000133524.1) or (A15O_RS20175 or A15O_RS15745)

5. Hydrolysis of L-alanyl-L-histidine (ALAHIS1c), EC 3.4.11.23
   L-alanyl-L-histidine + Water <=> L-alanine + L-histidine  (cytosol)
   Genes: (A15O_RS18985 or WP_001018194.1) or A15O_RS20510 or A15O_RS07740 or A15O_RS15005 or A15O_RS18285 or A15O_RS15745 or (A15O_RS07160 or WP_000133524.1) or (A15O_RS20175 or A15O_RS15745)

6. Hydrolysis of L-alanyl-L-leucine (ALALEU1c), EC 3.4.11.23
   L-alanyl-L-leucine + Water <=> L-alanine + L-leucine  (cytosol)
   Genes: (WP_001018194.1 or A15O_RS18985) or A15O_RS20510 or A15O_RS07740 or A15O_RS15005 or A15O_RS18285 or A15O_RS15745 or (WP_000133524.1 or A15O_RS07160) or (A15O_RS15745 or A15O_RS20175)

7. Hydrolysis of L-alanyl-L-threonine (ALATHR1c), EC 3.4.11.23
   L-alanyl-L-threonine + Water <=> L-alanine + L-threonine  (cytosol)
   Genes: (WP_001018194.1 or A15O_RS18985) or A15O_RS20510 or A15O_RS07740 or A15O_RS15005 or A15O_RS18285 or A15O_RS15745 or (A15O_RS07160 or WP_000133524.1) or (A15O_RS20175 or A15O_RS15745)

8. Hydrolysis of L-methionyl-L-alanine (METALA1c), EC 3.4.11.23
   Water + L-methionyl-L-alanine <=> L-alanine + L-methionine  (cytosol)
   Genes: (A15O_RS18985 or WP_001018194.1) or A15O_RS20510 or A15O_RS07740 or A15O_RS15005 or A15O_RS18285 or A15O_RS15745 or (WP_000133524.1 or A15O_RS07160) or (A15O_RS20175 or A15O_RS15745)

9. Hydrolysis of Glycyl-L-methionine (GLYMET1c), EC 3.4.11.23
   Glycyl-L-methionine + Water <=> Glycine + L-methionine  (cytosol)
   Genes: (A15O_RS18985 or WP_001018194.1) or A15O_RS20510 or A15O_RS07740 or A15O_RS15005 or A15O_RS18285 or A15O_RS15745 or (A15O_RS07160 or WP_000133524.1) or (A15O_RS15745 or A15O_RS20175)

10. Hydrolysis of Glycyl-L-asparagine (GLYASN1c), EC 3.4.11.23
   Glycyl-L-asparagine + Water <=> L-asparagine + Glycine  (cytosol)
   Genes: (WP_001018194.1 or A15O_RS18985) or A15O_RS20510 or A15O_RS07740 or A15O_RS15005 or A15O_RS18285 or A15O_RS15745 or (WP_000133524.1 or A15O_RS07160) or (A15O_RS15745 or A15O_RS20175)

11. Hydrolysis of Glycyl-L-aspartate (GLYASP1c), EC 3.4.11.23
   Glycyl-L-aspartate + Water <=> L-aspartate + Glycine  (cytosol)
   Genes: (A15O_RS18985 or WP_001018194.1) or A15O_RS20510 or A15O_RS07740 or A15O_RS15005 or A15O_RS18285 or A15O_RS15745 or (A15O_RS07160 or WP_000133524.1) or (A15O_RS15745 or A15O_RS20175)

12. Hydrolysis of Glycyl-L-glutamine (GLYGLN1c), EC 3.4.11.23
   Glycyl-L-glutamine + Water <=> L-glutamine + Glycine  (cytosol)
   Genes: (A15O_RS18985 or WP_001018194.1) or A15O_RS20510 or A15O_RS07740 or A15O_RS15005 or A15O_RS18285 or A15O_RS15745 or (WP_000133524.1 or A15O_RS07160) or (A15O_RS15745 or A15O_RS20175)

13. Hydrolysis of Glycyl-L-glutamate (GLYGLU1c), EC 3.4.11.23
   Glycyl-L-glutamate + Water <=> L-glutamate + Glycine  (cytosol)
   Genes: (A15O_RS18985 or WP_001018194.1) or A15O_RS20510 or A15O_RS07740 or A15O_RS15005 or A15O_RS18285 or A15O_RS15745 or (WP_000133524.1 or A15O_RS07160) or (A15O_RS15745 or A15O_RS20175)

14. Hydrolysis of Glycylleucine (GLYLEUHYDROc), EC 3.4.11.2
   Glycylleucine + Water <=> Glycine + L-leucine  (cytosol)
   Genes: (WP_001018194.1 or A15O_RS18985) or A15O_RS20510 or A15O_RS07740 or A15O_RS15005 or A15O_RS18285 or A15O_RS15745 or (A15O_RS07160 or WP_000133524.1) or (A15O_RS20175 or A15O_RS15745)

15. Hydrolysis of Glycylphenylalanine (GLYPHEHYc), EC 3.4.11.2
   Glycylphenylalanine + Water <=> Glycine + L-phenylalanine  (cytosol)
   Genes: (A15O_RS18985 or WP_001018194.1) or A15O_RS20510 or A15O_RS07740 or A15O_RS15005 or A15O_RS18285 or A15O_RS15745 or (WP_000133524.1 or A15O_RS07160) or (A15O_RS20175 or A15O_RS15745)

16. Hydrolysis of Prolylglycine (GLYPROPRO1c), EC 3.4.13.18
   Glycylproline + Water <=> Glycine + L-proline  (cytosol)
   Genes: (A15O_RS18985 or WP_001018194.1) or A15O_RS20510 or A15O_RS07740 or A15O_RS15005 or A15O_RS18285 or A15O_RS15745 or (A15O_RS07160 or WP_000133524.1) or (A15O_RS15745 or A15O_RS20175)

17. Hydrolysis of Glycyl-L-tyrosine (GLYTYR1c), EC 3.4.11.23
   Glycyl-L-tyrosine + Water <=> Glycine + L-tyrosine  (cytosol)
   Genes: (WP_001018194.1 or A15O_RS18985) or A15O_RS20510 or A15O_RS07740 or A15O_RS15005 or A15O_RS18285 or A15O_RS15745 or (A15O_RS07160 or WP_000133524.1) or (A15O_RS20175 or A15O_RS15745)

18. Gly-Cys aminopeptidase (AMPTASEGC)
   Gly-Cys + Water => L-cysteine + Glycine  (cytosol)
   Genes: (A15O_RS18985 or WP_001018194.1) or A15O_RS20510 or A15O_RS07740 or A15O_RS15005 or A15O_RS18285 or A15O_RS15745 or (WP_000133524.1 or A15O_RS07160) or (A15O_RS15745 or A15O_RS20175)

Genes: A15O_RS18985, WP_001018194.1, A15O_RS20510, A15O_RS07740, A15O_RS15005, A15O_RS18285, A15O_RS15745, WP_000133524.1, A15O_RS07160, A15O_RS20175